Path2Models BMID000000141577: Bisphenol degradation
Organism: Bordetella bronchiseptica (strain ATCC BAA-588 / NCTC 13252 / RB50)
7 reactions and 4 genes.
The model assigns no subsystems; reactions are grouped by the KEGG pathway of their KEGG reaction, so a group may be only a fragment of its pathway. Arrows are two-way because the pipeline did not curate directions.

reaction | equation | compartment | EC | gene rule | PMID
R06885 | H2O + 4,4'-dihydroxy-alpha-methylstilbene <=> 1,2-bis(4-hydroxyphenyl)propan-2-ol | intracellular | 4.2.1.- | BB2770 | -
R06883 | H2O + 1,2-bis(4-hydroxyphenyl)propan-2-ol + NAD(+) <=> H(+) + NADH(2-) + bisphenol A + dioxygen | intracellular | 1.14.-.- | BB4773 | -
R06888 | H2O + 2,3-Bis(4-hydroxyphenyl)-1,2-propanediol + NAD(+) <=> H(+) + NADH(2-) + 2,2-bis(4-hydroxyphenyl)-1-propanol + dioxygen | intracellular | 1.14.-.- | BB4773 | -
R06891 | H(+) + NADH(2-) + 4'-hydroxyacetophenone <=> 4-(1-hydroxyethyl)phenol + NAD(+) | intracellular | 1.1.1.- | MetaCyc_BB4966_MONOMER | -
R09102 | Bis(4-hydroxyphenyl)methane <=> Bis(4-hydroxyphenyl)methanol | intracellular | 1.14.-.- | BB4773 | -
R09104 | 4,4'-Dihydroxybenzophenone <=> 4-Hydroxyphenyl-4-hydroxybenzoate | intracellular | 1.14.-.- | BB4773 | -
R09105 | H(+) + 4-hydroxybenzoate + hydroquinone <=> 4-Hydroxyphenyl-4-hydroxybenzoate + H2O | intracellular | 3.1.1.- | BB2718 | -